Metabolic pathways - Macrococcus psychrotolerans (part 5 of 5)
KEGG pathway mpsh01100
Organism: Macrococcus psychrotolerans (Prokaryotes > Bacteria > Bacilli > Macrococcus)
The steps and any description are KEGG's general ones. This genome's genes are matched to them by orthology.
Only part of this genome's gene assignments is listed here.

Further reactions
  Thiamine <=> 5-(2-Hydroxyethyl)-4-methylthiazole + 4-Amino-5-hydroxymethyl-2-methylpyrimidine. Thiamine + H2O <=> 4-Amino-5-hydroxymethyl-2-methylpyrimidine + 5-(2-Hydroxyethyl)-4-methylthiazole + H+ (R02133, EC 3.5.99.2). Catalysed by thiaminase (transcriptional activator TenA): tenA (QA539_04355), tenA (QA539_09405).
  4-Amino-5-aminomethyl-2-methylpyrimidine <=> 4-Amino-5-hydroxymethyl-2-methylpyrimidine. 4-Amino-5-aminomethyl-2-methylpyrimidine + H2O <=> 4-Amino-5-hydroxymethyl-2-methylpyrimidine + Ammonia (R09993, EC 3.5.99.2). Catalysed by thiaminase (transcriptional activator TenA): tenA.
  Thymine <=> Thymidine. Thymidine + Orthophosphate <=> Thymine + 2-Deoxy-D-ribose 1-phosphate (R01570, EC 2.4.2.2). Catalysed by pyrimidine-nucleoside phosphorylase: QA539_09655.
  Thymidine <=> dTMP. ATP + Thymidine <=> ADP + dTMP (R01567, EC 2.7.1.21). Catalysed by thymidine kinase: QA539_09540.
  Biotin <=> Biotinyl-5'-AMP. ATP + Biotin <=> Diphosphate + Biotinyl-5'-AMP (R01074, EC 6.3.4.15). Catalysed by BirA family transcriptional regulator, biotin operon repressor / biotin---[acetyl-CoA-carboxylase] ligase: QA539_05705.
  Biotinyl-5'-AMP <=> Holo-[carboxylase]. Biotinyl-5'-AMP + Apo-[carboxylase] <=> AMP + Holo-[carboxylase] (R05145, EC 6.3.4.15). Catalysed by BirA family transcriptional regulator, biotin operon repressor / biotin---[acetyl-CoA-carboxylase] ligase: QA539_05705.
  HCO3- <=> CO2. HCO3- + H+ <=> CO2 + H2O (R10092, EC 4.2.1.1). Catalysed by carbonic anhydrase: QA539_08570.
  Starch <=> Dextrin. Starch <=> Dextrin + Maltose (R02112, EC 3.2.1.1). Catalysed by alpha-amylase: QA539_01710.
  Maltodextrin <=> Maltose. Maltodextrin + H2O <=> Maltose (R11262, EC 3.2.1.1). Catalysed by alpha-amylase: QA539_01710.
  Maltose <=> D-Glucose. Maltose + H2O <=> 2 D-Glucose (R00028, EC 3.2.1.20). Catalysed by alpha-glucosidase: QA539_00970.
  Tetrahydrobiopterin <=> 7,8-Dihydrobiopterin. Tetrahydrobiopterin + NADP+ <=> 7,8-Dihydrobiopterin + NADPH + H+ (R11765, EC 1.5.1.3). Catalysed by dihydrofolate reductase: QA539_05565.
  Reduced FMN <=> FMN. Reduced FMN + NADP+ <=> FMN + NADPH + H+ (R05706, EC 1.5.1.38). Catalysed by FMN reductase (NADPH): nfsA (QA539_08260).
  S-(Hydroxymethyl)glutathione <=> S-Formylglutathione. S-(Hydroxymethyl)glutathione + NAD+ <=> S-Formylglutathione + NADH + H+ (R06983, EC 1.1.1.284). Catalysed by S-(hydroxymethyl)glutathione dehydrogenase / alcohol dehydrogenase: QA539_07720.
  Molybdoenzyme molybdenum cofactor <=> Guanylyl molybdenum cofactor. Molybdoenzyme molybdenum cofactor + GTP <=> Guanylyl molybdenum cofactor + Diphosphate (R11581, EC 2.7.7.77). Catalysed by molybdenum cofactor guanylyltransferase: mobA (QA539_00865).
  5-Oxoproline <=> L-Glutamate. ATP + 5-Oxoproline + 2 H2O <=> ADP + Orthophosphate + L-Glutamate (R00251, EC 3.5.2.9). Catalysed by 5-oxoprolinase (ATP-hydrolysing) subunit A: QA539_07895.
  Propanoate <=> Propanoyl-CoA. ATP + Propanoate + CoA <=> AMP + Diphosphate + Propanoyl-CoA (R00925, EC 6.2.1.1). Catalysed by acetyl-CoA synthetase: acsA.
  Propanoate <=> Propanoyl phosphate. ATP + Propanoate <=> ADP + Propanoyl phosphate (R01353, EC 2.7.2.1). Catalysed by acetate kinase: QA539_07210.
  D-Tagatose 6-phosphate <=> D-Tagatose 1,6-bisphosphate. D-Tagatose 6-phosphate + ATP <=> D-Tagatose 1,6-bisphosphate + ADP (R03236, EC 2.7.1.11). Catalysed by 6-phosphofructokinase 1: pfkA.
  D-Tagatose 6-phosphate <=> D-Tagatose 1,6-bisphosphate. CTP + D-Tagatose 6-phosphate <=> CDP + D-Tagatose 1,6-bisphosphate (R03237, EC 2.7.1.11). Catalysed by 6-phosphofructokinase 1: pfkA.
  D-Tagatose 6-phosphate <=> D-Tagatose 1,6-bisphosphate. UTP + D-Tagatose 6-phosphate <=> UDP + D-Tagatose 1,6-bisphosphate (R03238, EC 2.7.1.11). Catalysed by 6-phosphofructokinase 1: pfkA.
  D-Tagatose 6-phosphate <=> D-Tagatose 1,6-bisphosphate. ITP + D-Tagatose 6-phosphate <=> IDP + D-Tagatose 1,6-bisphosphate (R03239, EC 2.7.1.11). Catalysed by 6-phosphofructokinase 1: pfkA.
  myo-Inositol 4-phosphate <=> myo-Inositol. myo-Inositol 4-phosphate + H2O <=> myo-Inositol + Orthophosphate (R01186, EC 3.1.3.25). Catalysed by myo-inositol-1(or 4)-monophosphatase: QA539_03990.
  Glycerone <=> Glycerone phosphate. Phosphoenolpyruvate + Glycerone <=> Pyruvate + Glycerone phosphate (R01012, EC 2.7.1.121). Catalysed by phosphoenolpyruvate---glycerone phosphotransferase subunit DhaK: dhaK (QA539_02145); phosphoenolpyruvate---glycerone phosphotransferase subunit DhaL: dhaL (QA539_02150); phosphoenolpyruvate---glycerone phosphotransferase subunit DhaM: dhaM (QA539_02155).
  4-Aminobutyraldehyde <=> 4-Aminobutanoate. 4-Aminobutyraldehyde + NADP+ + H2O <=> 4-Aminobutanoate + NADPH + H+ (R01986, EC 1.2.1.3). Catalysed by aldehyde dehydrogenase (NAD+): QA539_02225.
  4-Aminobutyraldehyde <=> 4-Aminobutanoate. 4-Aminobutyraldehyde + NAD+ + H2O <=> 4-Aminobutanoate + NADH + H+ (R02549, EC 1.2.1.3). Catalysed by aldehyde dehydrogenase (NAD+): QA539_02225.
  Putrescine <=> N-Acetylputrescine. Acetyl-CoA + Putrescine <=> CoA + N-Acetylputrescine (R01154, EC 2.3.1.57). Catalysed by diamine N-acetyltransferase: QA539_10725.
  3,4-Dihydroxymandelaldehyde <=> 3,4-Dihydroxyphenylethyleneglycol. 3,4-Dihydroxyphenylethyleneglycol + NAD+ <=> 3,4-Dihydroxymandelaldehyde + NADH + H+ (R04880, EC 1.1.1.1). Catalysed by S-(hydroxymethyl)glutathione dehydrogenase / alcohol dehydrogenase: QA539_07720.
  L-Glutamate 5-semialdehyde <=> L-Glutamate. L-Glutamate 5-semialdehyde + NAD+ + H2O <=> L-Glutamate + NADH + H+ (R00245, EC 1.2.1.88). Catalysed by 1-pyrroline-5-carboxylate dehydrogenase: pruA.
  3'-Phosphoadenylyl sulfate <=> Adenylyl sulfate. 3'-Phosphoadenylyl sulfate + H2O <=> Adenylyl sulfate + Orthophosphate (R00508, EC 3.1.3.7). Catalysed by bifunctional oligoribonuclease and PAP phosphatase NrnA: QA539_07170.
  sn-Glycerol 3-phosphate <=> Glycerol. ATP + Glycerol <=> ADP + sn-Glycerol 3-phosphate (R00847, EC 2.7.1.30). Catalysed by glycerol kinase: glpK (QA539_04935).
  sn-Glycerol 3-phosphate <=> Glycerone phosphate. sn-Glycerol 3-phosphate + FAD <=> Glycerone phosphate + FADH2 (R00848, EC 1.1.5.3). Catalysed by glycerol-3-phosphate dehydrogenase: QA539_04940.
  sn-Glycerol 3-phosphate <=> 1-Acyl-sn-glycerol 3-phosphate. Acyl phosphate + sn-Glycerol 3-phosphate <=> 1-Acyl-sn-glycerol 3-phosphate + Orthophosphate (R12241, EC 2.3.1.275). Catalysed by acyl phosphate:glycerol-3-phosphate acyltransferase: plsY (QA539_05175).
  1,2-Diacyl-sn-glycerol <=> Phosphatidate. ATP + 1,2-Diacyl-sn-glycerol <=> ADP + Phosphatidate (R02240, EC 2.7.1.107). Catalysed by diacylglycerol kinase (ATP): QA539_08670.
  1,2-Diacyl-sn-glycerol <=> 3-D-Glucosyl-1,2-diacylglycerol. UDP-glucose + 1,2-Diacyl-sn-glycerol <=> UDP + 3-D-Glucosyl-1,2-diacylglycerol (R02689, EC 2.4.1.315). Catalysed by processive 1,2-diacylglycerol beta-glucosyltransferase: QA539_03555.
  3-D-Glucosyl-1,2-diacylglycerol <=> Diglucosyldiacylglycerol. 3-D-Glucosyl-1,2-diacylglycerol + UDP-glucose <=> Diglucosyldiacylglycerol + UDP (R04377, EC 2.4.1.315). Catalysed by processive 1,2-diacylglycerol beta-glucosyltransferase: QA539_03555.
  Diglucosyldiacylglycerol <=> Glycerophosphoglycoglycerolipid. Phosphatidylglycerol + Diglucosyldiacylglycerol <=> 1,2-Diacyl-sn-glycerol + Glycerophosphoglycoglycerolipid (R05081, EC 2.7.8.20). Catalysed by lipoteichoic acid synthase: ltaS (QA539_02625).
  alpha-Kojibiosyldiacylglycerol <=> Glycerophosphoglycoglycerolipid. Phosphatidylglycerol + alpha-Kojibiosyldiacylglycerol <=> 1,2-Diacyl-sn-glycerol + Glycerophosphoglycoglycerolipid (R10849, EC 2.7.8.20). Catalysed by lipoteichoic acid synthase: ltaS.
  CDP-diacylglycerol <=> Phosphatidylglycerophosphate. CDP-diacylglycerol + sn-Glycerol 3-phosphate <=> CMP + Phosphatidylglycerophosphate (R01801, EC 2.7.8.5). Catalysed by CDP-diacylglycerol---glycerol-3-phosphate 3-phosphatidyltransferase: pgsA (QA539_04835).
  Cardiolipin <=> Phosphatidylglycerol. 2 Phosphatidylglycerol <=> Cardiolipin + Glycerol (R07390, EC 2.7.8.-). Catalysed by cardiolipin synthase A/B: cls (QA539_09370).
  D-Glucose 6-phosphate <=> D-Glucose. ATP + D-Glucose <=> ADP + D-Glucose 6-phosphate (R00299, EC 2.7.1.2). Catalysed by glucokinase: QA539_06195.
  D-Glucose 6-phosphate <=> D-Fructose 6-phosphate (R00771, EC 5.3.1.9). Catalysed by glucose-6-phosphate isomerase: QA539_03280.
  Glutathione disulfide <=> Glutathione. 2 Glutathione + NADP+ <=> Glutathione disulfide + NADPH + H+ (R00115, EC 1.8.1.7). Catalysed by glutathione reductase (NADPH): QA539_09000.
  Glutathione disulfide <=> Glutathione. Hydrogen peroxide + 2 Glutathione <=> Glutathione disulfide + 2 H2O (R00274, EC 1.11.1.9). Catalysed by glutathione peroxidase: QA539_04955.
  Nitroalkane <=> Nitrite. Ethylnitronate + Oxygen + Reduced FMN <=> Acetaldehyde + Nitrite + FMN + H2O (R00025, EC 1.13.12.16). Catalysed by nitronate monooxygenase: QA539_01550.
  L-Asparagine <=> L-Aspartate. L-Asparagine + H2O <=> L-Aspartate + Ammonia (R00485, EC 3.5.1.1). Catalysed by L-asparaginase: QA539_05840.
  Formamide <=> Ammonia. Formamide + H2O <=> Formate + Ammonia (R00524, EC 3.5.1.49). Catalysed by formamidase: QA539_07865.
  ITP <=> IMP. ITP + H2O <=> IMP + Diphosphate (R00720, EC 3.6.1.66). Catalysed by XTP/dITP diphosphohydrolase: QA539_06880.
  ITP <=> IDP. ATP + IDP <=> ADP + ITP (R00722, EC 2.7.4.6). Catalysed by nucleoside-diphosphate kinase: ndk.
  Ethanol <=> Acetaldehyde. Ethanol + NAD+ <=> Acetaldehyde + NADH + H+ (R00754, EC 1.1.1.1). Catalysed by S-(hydroxymethyl)glutathione dehydrogenase / alcohol dehydrogenase: QA539_07720.
  D-Ribose <=> D-Ribose 5-phosphate. ATP + D-Ribose <=> ADP + D-Ribose 5-phosphate (R01051, EC 2.7.1.15). Catalysed by ribokinase: rbsK (QA539_01960).
  ADP-ribose <=> D-Ribose 5-phosphate. ADP-ribose + H2O <=> AMP + D-Ribose 5-phosphate (R01054, EC 3.6.1.13, 3.6.1.-). Catalysed by ADP-ribose diphosphatase: QA539_05940.
  O-Acetyl-L-homoserine <=> L-Homocysteine. O-Acetyl-L-homoserine + Hydrogen sulfide <=> L-Homocysteine + Acetate (R01287, EC 2.5.1.49). Catalysed by O-acetylhomoserine (thiol)-lyase: QA539_00400.
  2-Oxosuccinamate <=> Oxaloacetate. 2-Oxosuccinamate + H2O <=> Oxaloacetate + Ammonia (R00348, EC 3.5.1.3). Catalysed by omega-amidase: QA539_08820.
  Acyl-[acyl-carrier protein] <=> trans-2,3-Dehydroacyl-[acyl-carrier protein]. Acyl-[acyl-carrier protein] + NADP+ <=> trans-2,3-Dehydroacyl-[acyl-carrier protein] + NADPH + H+ (R01404, EC 1.3.1.10). Catalysed by enoyl-[acyl-carrier protein] reductase I: fabI.
  Deoxycytidine <=> dCMP. ATP + Deoxycytidine <=> ADP + dCMP (R01666, EC 2.7.1.74). Catalysed by deoxyadenosine/deoxycytidine kinase: QA539_09960.
  (R)-S-Lactoylglutathione <=> (R)-Lactate. (R)-S-Lactoylglutathione + H2O <=> Glutathione + (R)-Lactate (R01736, EC 3.1.2.6). Catalysed by hydroxyacylglutathione hydrolase: QA539_06180.
  O-Acetyl-L-homoserine <=> L-Homoserine. Acetyl-CoA + L-Homoserine <=> CoA + O-Acetyl-L-homoserine (R01776, EC 2.3.1.31). Catalysed by homoserine O-succinyltransferase/O-acetyltransferase: QA539_00395.
  O-Acetyl-L-homoserine <=> L-Homocysteine. O-Acetyl-L-homoserine + Thiosulfate + Thioredoxin + H+ <=> L-Homocysteine + Sulfite + Thioredoxin disulfide + Acetate (R02026). Catalysed by O-acetylhomoserine (thiol)-lyase: QA539_00400.
  Imidazole-4-acetaldehyde <=> Imidazole-4-acetate. Imidazole-4-acetaldehyde + NAD+ + H2O <=> Imidazole-4-acetate + NADH + H+ (R04065, EC 1.2.1.3). Catalysed by aldehyde dehydrogenase (NAD+): QA539_02225.
  Nicotinamide-beta-riboside <=> Nicotinamide. Nicotinamide-beta-riboside + Orthophosphate <=> Nicotinamide + alpha-D-Ribose 1-phosphate (R02294, EC 2.4.2.1). Catalysed by purine-nucleoside phosphorylase: deoD.
  Nicotinamide D-ribonucleotide <=> NAD+. ATP + Nicotinamide D-ribonucleotide <=> Diphosphate + NAD+ (R00137, EC 2.7.7.1, 2.7.7.18). Catalysed by nicotinate-nucleotide adenylyltransferase: nadD; HTH-type transcriptional regulator, transcriptional repressor of NAD biosynthesis genes: QA539_07585.
  Nicotinamide-beta-riboside <=> Nicotinamide D-ribonucleotide. ATP + Nicotinamide-beta-riboside <=> ADP + Nicotinamide D-ribonucleotide (R02324, EC 2.7.1.22). Catalysed by HTH-type transcriptional regulator, transcriptional repressor of NAD biosynthesis genes: QA539_07585.
  Deoxycytidine <=> Deoxyuridine. Deoxycytidine + H2O <=> Deoxyuridine + Ammonia (R02485, EC 3.5.4.5). Catalysed by cytidine deaminase: cdd.
  Deoxyuridine <=> dUMP. ATP + Deoxyuridine <=> ADP + dUMP (R02099, EC 2.7.1.21). Catalysed by thymidine kinase: QA539_09540.
  Deoxyuridine <=> Uracil. Deoxyuridine + Orthophosphate <=> Uracil + 2-Deoxy-D-ribose 1-phosphate (R02484, EC 2.4.2.2, 2.4.2.1). Catalysed by pyrimidine-nucleoside phosphorylase: QA539_09655; purine-nucleoside phosphorylase: deoD.
  beta-D-Fructose 6-phosphate <=> alpha-D-Glucose 6-phosphate. alpha-D-Glucose 6-phosphate <=> beta-D-Fructose 6-phosphate (R02740, EC 5.3.1.9). Catalysed by glucose-6-phosphate isomerase: QA539_03280.
  2-Deoxy-D-ribose 1-phosphate <=> 2-Deoxy-D-ribose 5-phosphate (R02749, EC 5.4.2.7). Catalysed by phosphopentomutase: deoB.
  2-Deoxy-D-ribose 5-phosphate <=> D-Glyceraldehyde 3-phosphate. 2-Deoxy-D-ribose 5-phosphate <=> D-Glyceraldehyde 3-phosphate + Acetaldehyde (R01066, EC 4.1.2.4). Catalysed by deoxyribose-phosphate aldolase: deoC (QA539_09660).
  2-Deoxy-D-ribose 5-phosphate <=> Deoxyribose. 2-Deoxy-D-ribose 5-phosphate + ADP <=> Deoxyribose + ATP (R02750, EC 2.7.1.15). Catalysed by ribokinase: rbsK.
  3-Oxoacyl-[acyl-carrier protein] <=> (3R)-3-Hydroxyacyl-[acyl-carrier protein]. (3R)-3-Hydroxyacyl-[acyl-carrier protein] + NADP+ <=> 3-Oxoacyl-[acyl-carrier protein] + NADPH + H+ (R02767, EC 1.1.1.100). Catalysed by 3-oxoacyl-[acyl-carrier protein] reductase: QA539_02335, fabG, QA539_04820.
  (3R)-3-Hydroxyacyl-[acyl-carrier protein] <=> trans-2,3-Dehydroacyl-[acyl-carrier protein]. (3R)-3-Hydroxyacyl-[acyl-carrier protein] <=> trans-2,3-Dehydroacyl-[acyl-carrier protein] + H2O (R10208, EC 4.2.1.59). Catalysed by 3-hydroxyacyl-[acyl-carrier-protein] dehydratase: fabZ.
  UDP-N-acetylmuramoyl-L-alanine <=> UDP-N-acetylmuramoyl-L-alanyl-D-glutamate. ATP + UDP-N-acetylmuramoyl-L-alanine + D-Glutamate <=> ADP + Orthophosphate + UDP-N-acetylmuramoyl-L-alanyl-D-glutamate (R02783, EC 6.3.2.9). Catalysed by UDP-N-acetylmuramoylalanine--D-glutamate ligase: murD (QA539_04190).
  UDP-N-acetylmuramoyl-L-alanyl-D-glutamate <=> UDP-N-acetylmuramoyl-L-alanyl-gamma-D-glutamyl-L-lysine. ATP + UDP-N-acetylmuramoyl-L-alanyl-D-glutamate + L-Lysine <=> ADP + Orthophosphate + UDP-N-acetylmuramoyl-L-alanyl-gamma-D-glutamyl-L-lysine (R02786, EC 6.3.2.7). Catalysed by UDP-N-acetylmuramoyl-L-alanyl-D-glutamate-L-lysine ligase: QA539_03560.
  UDP-N-acetylmuramoyl-L-alanyl-gamma-D-glutamyl-L-lysine <=> UDPMurNAc(oyl-L-Ala-D-gamma-Glu-L-Lys-D-Ala-D-Ala). ATP + UDP-N-acetylmuramoyl-L-alanyl-gamma-D-glutamyl-L-lysine + D-Alanyl-D-alanine <=> ADP + Orthophosphate + UDPMurNAc(oyl-L-Ala-D-gamma-Glu-L-Lys-D-Ala-D-Ala) (R04573, EC 6.3.2.10). Catalysed by UDP-N-acetylmuramoyl-tripeptide--D-alanyl-D-alanine ligase: murF.
  UDPMurNAc(oyl-L-Ala-D-gamma-Glu-L-Lys-D-Ala-D-Ala) <=> MurAc(oyl-L-Ala-D-gamma-Glu-L-Lys-D-Ala-D-Ala)-diphospho-undecaprenol. UDPMurNAc(oyl-L-Ala-D-gamma-Glu-L-Lys-D-Ala-D-Ala) + di-trans,poly-cis-Undecaprenyl phosphate <=> UMP + MurAc(oyl-L-Ala-D-gamma-Glu-L-Lys-D-Ala-D-Ala)-diphospho-undecaprenol (R05629, EC 2.7.8.13). Catalysed by phospho-N-acetylmuramoyl-pentapeptide-transferase: mraY.
  MurAc(oyl-L-Ala-D-gamma-Glu-L-Lys-D-Ala-D-Ala)-diphospho-undecaprenol <=> Undecaprenyl-diphospho-N-acetylmuramoyl-(N-acetylglucosamine)-L-alanyl-gamma-D-glutamyl-L-lysyl-D-alanyl-D-alanine. MurAc(oyl-L-Ala-D-gamma-Glu-L-Lys-D-Ala-D-Ala)-diphospho-undecaprenol + UDP-N-acetyl-alpha-D-glucosamine <=> Undecaprenyl-diphospho-N-acetylmuramoyl-(N-acetylglucosamine)-L-alanyl-gamma-D-glutamyl-L-lysyl-D-alanyl-D-alanine + UDP (R05662, EC 2.4.1.227). Catalysed by UDP-N-acetylglucosamine--N-acetylmuramyl-(pentapeptide) pyrophosphoryl-undecaprenol N-acetylglucosamine transferase: QA539_05520.
  Undecaprenyl-diphospho-N-acetylmuramoyl-(N-acetylglucosamine)-L-alanyl-gamma-D-glutamyl-L-lysyl-D-alanyl-D-alanine <=> Undecaprenyl-diphospho-N-acetylmuramoyl-(N-acetylglucosamine)-L-alanyl-D-isoglutaminyl-L-lysyl-D-alanyl-D-alanine. ATP + Undecaprenyl-diphospho-N-acetylmuramoyl-(N-acetylglucosamine)-L-alanyl-gamma-D-glutamyl-L-lysyl-D-alanyl-D-alanine + Ammonia <=> ADP + Orthophosphate + Undecaprenyl-diphospho-N-acetylmuramoyl-(N-acetylglucosamine)-L-alanyl-D-isoglutaminyl-L-lysyl-D-alanyl-D-alanine (R05030, EC 6.3.5.13). Catalysed by lipid II isoglutaminyl synthase (glutamine-hydrolysing): QA539_08620; lipid II isoglutaminyl synthase (glutamine-hydrolysing): QA539_08625.
  Undecaprenyl-diphospho-N-acetylmuramoyl-(N-acetylglucosamine)-L-alanyl-D-isoglutaminyl-L-lysyl-D-alanyl-D-alanine <=> Undecaprenyl-diphospho-N-acetylmuramoyl-(N-acetylglucosamine)-L-alanyl-D-isoglutaminyl-L-lysyl-(glycyl)-D-alanyl-D-alanine. Glycyl-tRNA(Gly) + Undecaprenyl-diphospho-N-acetylmuramoyl-(N-acetylglucosamine)-L-alanyl-D-isoglutaminyl-L-lysyl-D-alanyl-D-alanine <=> tRNA(Gly) + Undecaprenyl-diphospho-N-acetylmuramoyl-(N-acetylglucosamine)-L-alanyl-D-isoglutaminyl-L-lysyl-(glycyl)-D-alanyl-D-alanine (R08776, EC 2.3.2.16). Catalysed by peptidoglycan pentaglycine glycine transferase (the first glycine): QA539_01005.
  Undecaprenyl-diphospho-N-acetylmuramoyl-(N-acetylglucosamine)-L-alanyl-D-isoglutaminyl-L-lysyl-(glycyl)-D-alanyl-D-alanine <=> Undecaprenyl-diphospho-N-acetylmuramoyl-(N-acetylglucosamine)-L-alanyl-D-isoglutaminyl-L-lysyl-(glycyl)3-D-alanyl-D-alanine. 2 Glycyl-tRNA(Gly) + Undecaprenyl-diphospho-N-acetylmuramoyl-(N-acetylglucosamine)-L-alanyl-D-isoglutaminyl-L-lysyl-(glycyl)-D-alanyl-D-alanine <=> 2 tRNA(Gly) + Undecaprenyl-diphospho-N-acetylmuramoyl-(N-acetylglucosamine)-L-alanyl-D-isoglutaminyl-L-lysyl-(glycyl)3-D-alanyl-D-alanine (R08777, EC 2.3.2.17). Catalysed by peptidoglycan pentaglycine glycine transferase (the second and third glycine): QA539_05350.
  Undecaprenyl-diphospho-N-acetylmuramoyl-(N-acetylglucosamine)-L-alanyl-D-isoglutaminyl-L-lysyl-(glycyl)3-D-alanyl-D-alanine <=> Undecaprenyl-diphospho-N-acetylmuramoyl-(N-acetylglucosamine)-L-alanyl-D-isoglutaminyl-L-lysyl-(glycyl)5-D-alanyl-D-alanine. 2 Glycyl-tRNA(Gly) + Undecaprenyl-diphospho-N-acetylmuramoyl-(N-acetylglucosamine)-L-alanyl-D-isoglutaminyl-L-lysyl-(glycyl)3-D-alanyl-D-alanine <=> 2 tRNA(Gly) + Undecaprenyl-diphospho-N-acetylmuramoyl-(N-acetylglucosamine)-L-alanyl-D-isoglutaminyl-L-lysyl-(glycyl)5-D-alanyl-D-alanine (R08778, EC 2.3.2.18). Catalysed by peptidoglycan pentaglycine glycine transferase (the fourth and fifth glycine): QA539_05355.
  XTP <=> Xanthosine 5'-phosphate. XTP + H2O <=> Xanthosine 5'-phosphate + Diphosphate (R02720, EC 3.6.1.66). Catalysed by XTP/dITP diphosphohydrolase: QA539_06880.
  Pantetheine <=> Pantetheine 4'-phosphate. ATP + Pantetheine <=> ADP + Pantetheine 4'-phosphate (R02971, EC 2.7.1.33). Catalysed by type II pantothenate kinase: coaW.
  3-Mercaptolactate <=> Mercaptopyruvate. 3-Mercaptolactate + NAD+ <=> Mercaptopyruvate + NADH + H+ (R03104, EC 1.1.1.27). Catalysed by L-lactate dehydrogenase: QA539_00935, QA539_01355.
  UDP-N-acetylmuramoyl-L-alanine <=> UDP-N-acetylmuramate. ATP + UDP-N-acetylmuramate + L-Alanine <=> ADP + Orthophosphate + UDP-N-acetylmuramoyl-L-alanine (R03193, EC 6.3.2.8). Catalysed by UDP-N-acetylmuramate--alanine ligase: murC (QA539_07375).
  4-Trimethylammoniobutanal <=> 4-Trimethylammoniobutanoate. 4-Trimethylammoniobutanal + NAD+ + H2O <=> 4-Trimethylammoniobutanoate + NADH + H+ (R03283, EC 1.2.1.3). Catalysed by aldehyde dehydrogenase (NAD+): QA539_02225.
  2',3'-Cyclic AMP <=> 3'-AMP. 2',3'-Cyclic AMP + H2O <=> 3'-AMP (R03537, EC 3.1.4.16). Catalysed by 2',3'-cyclic-nucleotide 2'-phosphodiesterase: QA539_04855.
  2',3'-Cyclic UMP <=> 3'-UMP. 2',3'-Cyclic UMP + H2O <=> 3'-UMP (R03538, EC 3.1.4.16). Catalysed by 2',3'-cyclic-nucleotide 2'-phosphodiesterase: QA539_04855.
  Carbamate <=> Carbamoyl phosphate. ATP + Carbamate <=> ADP + Carbamoyl phosphate (R01395, EC 6.3.5.5). Catalysed by carbamoyl-phosphate synthase large subunit: carB; carbamoyl-phosphate synthase small subunit: carA.
  D-Allose 6-phosphate <=> D-Allulose 6-phosphate (R09030, EC 5.3.1.6). Catalysed by ribose 5-phosphate isomerase B: rpiB.
  L-Selenocysteine <=> L-Alanine + Hydrogen selenide. L-Selenocysteine + Reduced acceptor <=> Hydrogen selenide + L-Alanine + Acceptor (R03599, EC 4.4.1.16). Catalysed by cysteine desulfurase / selenocysteine lyase: QA539_03020.
  Glutaminyl-tRNA <=> L-Glutamyl-tRNA(Gln). Glutaminyl-tRNA + L-Glutamate + Orthophosphate + ADP <=> L-Glutamyl-tRNA(Gln) + L-Glutamine + ATP + H2O (R03905, EC 6.3.5.7). Catalysed by aspartyl-tRNA(Asn)/glutamyl-tRNA(Gln) amidotransferase subunit A: gatA (QA539_08700); aspartyl-tRNA(Asn)/glutamyl-tRNA(Gln) amidotransferase subunit B: gatB (QA539_08695); aspartyl-tRNA(Asn)/glutamyl-tRNA(Gln) amidotransferase subunit C: gatC (QA539_08705).
  L-Glutamyl-tRNA(Gln) <=> L-Glutamate. ATP + L-Glutamate + tRNA(Gln) <=> AMP + Diphosphate + L-Glutamyl-tRNA(Gln) (R03651, EC 6.1.1.24). Catalysed by nondiscriminating glutamyl-tRNA synthetase: gltX.
  2',3'-Cyclic CMP <=> 3'-CMP. 2',3'-Cyclic CMP + H2O <=> 3'-CMP (R03929, EC 3.1.4.16). Catalysed by 2',3'-cyclic-nucleotide 2'-phosphodiesterase: QA539_04855.
  Cortolone <=> Tetrahydrocortisone. Cortolone + NAD+ <=> Tetrahydrocortisone + NADH + H+ (R04831, EC 1.1.1.53). Catalysed by 3alpha(or 20beta)-hydroxysteroid dehydrogenase: QA539_00485.
  Cortol <=> Urocortisol. Cortol + NAD+ <=> Urocortisol + NADH + H+ (R04834, EC 1.1.1.53). Catalysed by 3alpha(or 20beta)-hydroxysteroid dehydrogenase: QA539_00485.
  Pregnanediol <=> Pregnanolone. Pregnanediol + NAD+ <=> Pregnanolone + NADH + H+ (R04847, EC 1.1.1.53). Catalysed by 3alpha(or 20beta)-hydroxysteroid dehydrogenase: QA539_00485.
  5-Hydroxyindoleacetaldehyde <=> 5-Hydroxyindoleacetate. 5-Hydroxyindoleacetaldehyde + NAD+ + H2O <=> 5-Hydroxyindoleacetate + H+ + NADH (R04903, EC 1.2.1.3). Catalysed by aldehyde dehydrogenase (NAD+): QA539_02225.
  L-Selenocystathionine <=> Selenohomocysteine. L-Selenocystathionine + H2O <=> Selenohomocysteine + Ammonia + Pyruvate (R04941, EC 4.4.1.13). Catalysed by cysteine-S-conjugate beta-lyase: QA539_07430.
  Selenohomocysteine <=> L-Selenomethionine. Selenohomocysteine + 5-Methyltetrahydropteroyltri-L-glutamate <=> L-Selenomethionine + Tetrahydropteroyltri-L-glutamate (R09365, EC 2.1.1.13, 2.1.1.14). Catalysed by 5-methyltetrahydropteroyltriglutamate--homocysteine methyltransferase: metE; methionine synthase / methylenetetrahydrofolate reductase (NADH): QA539_10635.
  L-Selenomethionine <=> Selenomethionyl-tRNA(Met). ATP + L-Selenomethionine + tRNA(Met) <=> AMP + Diphosphate + Selenomethionyl-tRNA(Met) (R04773, EC 6.1.1.10). Catalysed by methionyl-tRNA synthetase: metG (QA539_10380).
  2',3'-Cyclic GMP <=> Guanosine 3'-phosphate. 2',3'-Cyclic GMP + H2O <=> Guanosine 3'-phosphate (R05135, EC 3.1.4.16). Catalysed by 2',3'-cyclic-nucleotide 2'-phosphodiesterase: QA539_04855.
  trans-3-Chloroacrylic acid <=> trans-3-Chloroallyl aldehyde. trans-3-Chloroallyl aldehyde + H2O <=> trans-3-Chloroacrylic acid + 2 H+ (R05237, EC 1.2.1.3). Catalysed by aldehyde dehydrogenase (NAD+): QA539_02225.
  trans-3-Chloroallyl aldehyde <=> trans-3-Chloro-2-propene-1-ol. trans-3-Chloro-2-propene-1-ol + NAD+ <=> trans-3-Chloroallyl aldehyde + NADH + H+ (R05233, EC 1.1.1.1). Catalysed by S-(hydroxymethyl)glutathione dehydrogenase / alcohol dehydrogenase: QA539_07720.
  cis-3-Chloroacrylic acid <=> cis-3-Chloroallyl aldehyde. cis-3-Chloroallyl aldehyde + H2O <=> cis-3-Chloroacrylic acid + 2 H+ (R05238, EC 1.2.1.3). Catalysed by aldehyde dehydrogenase (NAD+): QA539_02225.
  cis-3-Chloroallyl aldehyde <=> cis-3-Chloro-2-propene-1-ol. cis-3-Chloro-2-propene-1-ol + NAD+ <=> cis-3-Chloroallyl aldehyde + NADH + H+ (R05234, EC 1.1.1.1). Catalysed by S-(hydroxymethyl)glutathione dehydrogenase / alcohol dehydrogenase: QA539_07720.
  Chloroacetic acid <=> Chloroacetaldehyde. Chloroacetaldehyde + NAD+ + H2O <=> Chloroacetic acid + NADH + H+ (R05286, EC 1.2.1.3). Catalysed by aldehyde dehydrogenase (NAD+): QA539_02225.
  Chloroacetic acid <=> Glycolate. Chloroacetic acid + H2O <=> Glycolate + Hydrochloric acid (R05287, EC 3.8.1.2). Catalysed by 2-haloacid dehalogenase: QA539_07525.
  4-Chlorocatechol <=> 5-Chloro-2-hydroxymuconic semialdehyde. 4-Chlorocatechol + Oxygen <=> 5-Chloro-2-hydroxymuconic semialdehyde (R05406, EC 1.13.11.2). Catalysed by catechol 2,3-dioxygenase: QA539_09195.
  (R)-Lipoate <=> Lipoyl-AMP. ATP + (R)-Lipoate <=> Diphosphate + Lipoyl-AMP (R07770, EC 6.3.1.20). Catalysed by lipoate---protein ligase: QA539_08095.
  Maltose 6'-phosphate <=> Maltose. Maltose 6'-phosphate + H2O <=> Maltose + Orthophosphate (R10486, EC 3.1.3.90). Catalysed by maltose 6'-phosphate phosphatase: QA539_01495.
  (S)-2-Aminobutanoate <=> 2-Oxobutanoate. (S)-2-Aminobutanoate + 2-Oxoglutarate <=> 2-Oxobutanoate + L-Glutamate (R10991, EC 2.6.1.42). Catalysed by branched-chain amino acid aminotransferase: QA539_09975.
  (R)-Lipoate <=> Enzyme N6-(lipoyl)lysine. ATP + (R)-Lipoate + [Lipoyl-carrier protein]-L-lysine <=> Protein N6-(lipoyl)lysine + AMP + Diphosphate (R11143, EC 6.3.1.20). Catalysed by lipoate---protein ligase: QA539_08095.
  Acyl-[acyl-carrier protein] <=> Acyl phosphate. Acyl-[acyl-carrier protein] + Orthophosphate <=> Acyl phosphate + Acyl-carrier protein (R12240, EC 2.3.1.274). Catalysed by phosphate acyltransferase: plsX (QA539_04515).
  (R)-Lipoate <=> Lipoylprotein. ATP + (R)-Lipoate + Glycine cleavage system H <=> Lipoylprotein + AMP + Diphosphate (R12433, EC 6.3.1.20). Catalysed by lipoate---protein ligase: QA539_08095.
  Dihydrolipoate <=> Dihydrolipoyl-AMP. ATP + Dihydrolipoate <=> Dihydrolipoyl-AMP + Diphosphate (R12434). Catalysed by lipoate---protein ligase: QA539_08095.
  Acyl-[acyl-carrier protein] + Malonyl-[acyl-carrier protein] <=> 3-Oxoacyl-[acyl-carrier protein] + CO2 + Acyl-carrier protein (R02768, EC 2.3.1.179). Catalysed by 3-oxoacyl-[acyl-carrier-protein] synthase II: fabF.

Other genes on the map
  atpB (QA539_09485): F-type H+-transporting ATPase subunit a [K02108]
  atpE (QA539_09480): F-type H+-transporting ATPase subunit c [K02110]
  atpA (QA539_09465): (GenBank) F0F1 ATP synthase subunit alpha [K02111; EC 7.1.2.2, 7.2.2.1]
  atpD (QA539_09455): (GenBank) F0F1 ATP synthase subunit beta [K02112; EC 7.1.2.2, 7.2.2.1]
  atpH (QA539_09470): F-type H+-transporting ATPase subunit delta [K02113]
  atpG (QA539_09460): F-type H+-transporting ATPase subunit gamma [K02115]
  QA539_04050: cytochrome c oxidase subunit I [K02274; EC 7.1.1.9]
  QA539_05635: b(o/a)3-type cytochrome-c oxidase subunit 1 [K02274; EC 7.1.1.9]
  coxB (QA539_04045): (GenBank) cytochrome c oxidase subunit II [K02275; EC 7.1.1.9]
  QA539_05630: cytochrome B5 [K02275; EC 7.1.1.9]
  QA539_04055: cytochrome c oxidase subunit 3 [K02276; EC 7.1.1.9]
  QA539_04060: cytochrome C oxidase subunit IV family protein [K02277; EC 7.1.1.9]
  QA539_08655: glucosamine-6-phosphate deaminase [K02564; EC 3.5.99.6]
  QA539_07325: transglycosylase domain-containing protein [K03693]
  QA539_03145: NAD(P)/FAD-dependent oxidoreductase [K03885; EC 1.6.5.9]
  QA539_05750: ubiquinol-cytochrome c reductase iron-sulfur subunit [K03886; EC 7.1.1.8]
  QA539_05745: cytochrome b6 [K03887; EC 7.1.1.8]
  QA539_05740: c-type cytochrome [K03888; EC 7.1.1.8]
  QA539_08510: glycosyltransferase [K04478; EC 2.4.99.28]
  QA539_05675: transglycosylase domain-containing protein [K05366; EC 2.4.99.28, 3.4.16.4]
  QA539_00920: D-alanyl-D-alanine carboxypeptidase family protein [K07258; EC 3.4.16.4]
  QA539_08735: M15 family metallopeptidase [K07260; EC 3.4.17.14]
  QA539_08740: M15 family metallopeptidase [K07260; EC 3.4.17.14]
  QA539_01025: aminotransferase class I/II-fold pyridoxal phosphate-dependent enzyme [K08969; EC 2.6.1.117]
  QA539_08815: aldehyde dehydrogenase [K25072; EC 1.2.99.10, 1.2.99.-]

Modules complete in this genome
  Valine/isoleucine biosynthesis, pyruvate => valine / 2-oxobutanoate => isoleucine (M00019)
  Cysteine biosynthesis, serine => cysteine (M00021)
  Shikimate pathway, phosphoenolpyruvate + erythrose-4P => chorismate (M00022)
  Riboflavin biosynthesis, plants and bacteria, GTP => riboflavin/FMN/FAD (M00125)
  Tetrahydrofolate biosynthesis, GTP => THF (M00126)
  De novo purine biosynthesis, PRPP + glutamine => IMP (M00048)
  Adenine ribonucleotide biosynthesis, IMP => ADP,ATP (M00049)
  Guanine ribonucleotide biosynthesis, IMP => GDP,GTP (M00050)
  Pyrimidine ribonucleotide biosynthesis, UMP => UDP/UTP,CDP/CTP (M00052)
  Deoxyribonucleotide biosynthesis, ADP/GDP/CDP/UDP => dATP/dGTP/dCTP/dUTP (M00053)
  Polyamine biosynthesis, arginine => agmatine => putrescine => spermidine (M00133)
  C1-unit interconversion, prokaryotes (M00140)
  Formaldehyde assimilation, ribulose monophosphate pathway (M00345)
  Histidine degradation, histidine => N-formiminoglutamate => glutamate (M00045)
  Citrate cycle, first carbon oxidation, oxaloacetate => 2-oxoglutarate (M00010)
  Citrate cycle, second carbon oxidation, 2-oxoglutarate => oxaloacetate (M00011)
  Glycolysis, core module involving three-carbon compounds (M00002)
  Gluconeogenesis, oxaloacetate => fructose-6P (M00003)
  Pentose phosphate pathway (Pentose phosphate cycle) (M00004)
  PRPP biosynthesis, ribose-5P => PRPP (M00005)
  Pentose phosphate pathway, oxidative phase, glucose-6P => ribulose-5P (M00006)
  Glycolysis (Embden-Meyerhof pathway), glucose => pyruvate (M00001)
  Menaquinone biosynthesis, chorismate (+ polyprenyl-PP) => menaquinol (M00116)
  Pentose phosphate pathway, non-oxidative phase, fructose-6P => ribose-5P (M00007)
  Threonine biosynthesis, aspartate => homoserine => threonine (M00018)
  Coenzyme A biosynthesis, pantothenate => CoA (M00120)
  Cytochrome bc1 complex respiratory unit (M00151)
  Cytochrome c oxidase, prokaryotes (M00155)
  UDP-Glc biosynthesis, Glc => UDP-Glc (M00549)
  Isoleucine biosynthesis, threonine => 2-oxobutanoate => isoleucine (M00570)
  F-type ATPase, prokaryotes and chloroplasts (M00157)
  Phosphate acetyltransferase-acetate kinase pathway, acetyl-CoA => acetate (M00579)
  Fatty acid biosynthesis, elongation (M00083)
  Pyruvate oxidation, pyruvate => acetyl-CoA (M00307)
  Glycogen biosynthesis, glucose-1P => glycogen/starch (M00854)
  Lipoic acid biosynthesis, animals and bacteria, octanoyl-ACP => dihydrolipoyl-H => dihydrolipoyl-E2 (M00883)
  Molybdenum cofactor biosynthesis, GTP => molybdenum cofactor (M00880)
  Proline degradation, proline => glutamate (M00970)
  Proline metabolism (M00972)
  Heme biosynthesis, bacteria, glutamyl-tRNA => coproporphyrin III => heme (M00926)
  UDP-GlcNAc biosynthesis, prokaryotes, Fru-6P => UDP-GlcNAc (M00909)
  Pyridoxal phosphate biosynthesis, R5P + glyceraldehyde-3P + glutamine => pyridoxal-P (M00916)
  Thiamine salvage pathway, HMP/HET => TMP (M00899)
  UDP-MurNAc biosynthesis, Fru-6P => UDP-MurNAc (M00995)
  PreQ1 biosynthesis, GTP => 7-Aminomethyl-7-deazaguanine (M00988)
  UDP-ManNAcA biosynthesis, UDP-GlcNAc => UDP-ManNAcA (M01014)
